Biosynthesis of amino acids - Comamonas piscis
KEGG pathway cpis01230
Organism: Comamonas piscis (Prokaryotes > Bacteria > Betaproteobacteria > Comamonas)
Derived from the reference map by orthology, which does not show that the pathway is active here.
Only part of this genome's gene assignments is listed here.
Class: Pathway map

[Valine/isoleucine biosynthesis, pyruvate => valine / 2-oxobutanoate => isoleucine (module M00019, complete in this genome)]
Step 1: Pyruvate => (S)-2-Acetolactate. (S)-2-Acetolactate + CO2 <=> 2 Pyruvate (R00226, EC 2.2.1.6). Catalysed by acetolactate synthase I/III small subunit: ilvN (HS961_09930).
Step 2: (S)-2-Acetolactate <=> 3-Hydroxy-3-methyl-2-oxobutanoic acid (R05071, EC 1.1.1.86). Catalysed by ketol-acid reductoisomerase: ilvC (HS961_09935).
Step 3: 3-Hydroxy-3-methyl-2-oxobutanoic acid => (R)-2,3-Dihydroxy-3-methylbutanoate. (R)-2,3-Dihydroxy-3-methylbutanoate + NADP+ <=> 3-Hydroxy-3-methyl-2-oxobutanoic acid + NADPH + H+ (R04440, EC 1.1.1.86). Catalysed by ketol-acid reductoisomerase: ilvC.
- Alternative to steps 2-3: (S)-2-Acetolactate => (R)-2,3-Dihydroxy-3-methylbutanoate. (R)-2,3-Dihydroxy-3-methylbutanoate + NADP+ <=> (S)-2-Acetolactate + NADPH + H+ (R04439, EC 1.1.1.86). Catalysed by ketol-acid reductoisomerase: ilvC.
Step 4: (R)-2,3-Dihydroxy-3-methylbutanoate => 3-Methyl-2-oxobutanoic acid. (R)-2,3-Dihydroxy-3-methylbutanoate <=> 3-Methyl-2-oxobutanoic acid + H2O (R04441, EC 4.2.1.9). Catalysed by dihydroxy-acid dehydratase: ilvD (HS961_08660).
Step 5: 3-Methyl-2-oxobutanoic acid <=> L-Valine. Reaction R01214.
Step 6: New starting compound: 2-Oxobutanoate => (S)-2-Aceto-2-hydroxybutanoate. Pyruvate + 2-Oxobutanoate <=> (S)-2-Aceto-2-hydroxybutanoate + CO2 (R08648, EC 2.2.1.6). Catalysed by acetolactate synthase I/III small subunit: ilvN.
Step 7: (S)-2-Aceto-2-hydroxybutanoate <=> (R)-3-Hydroxy-3-methyl-2-oxopentanoate (R05069, EC 1.1.1.86). Catalysed by ketol-acid reductoisomerase: ilvC.
Step 8: (R)-3-Hydroxy-3-methyl-2-oxopentanoate => (R)-2,3-Dihydroxy-3-methylpentanoate. (R)-2,3-Dihydroxy-3-methylpentanoate + NADP+ <=> (R)-3-Hydroxy-3-methyl-2-oxopentanoate + NADPH + H+ (R05068, EC 1.1.1.86). Catalysed by ketol-acid reductoisomerase: ilvC.
Step 9: (R)-2,3-Dihydroxy-3-methylpentanoate => (S)-3-Methyl-2-oxopentanoic acid. (R)-2,3-Dihydroxy-3-methylpentanoate <=> (S)-3-Methyl-2-oxopentanoic acid + H2O (R05070, EC 4.2.1.9). Catalysed by dihydroxy-acid dehydratase: ilvD.
Step 10: (S)-3-Methyl-2-oxopentanoic acid <=> L-Isoleucine. Reaction R02199.

[Lysine biosynthesis, succinyl-DAP pathway, aspartate => lysine (module M00016, complete in this genome)]
Step 1: L-Aspartate => 4-Phospho-L-aspartate. ATP + L-Aspartate <=> ADP + 4-Phospho-L-aspartate (R00480, EC 2.7.2.4). Catalysed by aspartate kinase: HS961_10275.
Step 2: 4-Phospho-L-aspartate => L-Aspartate 4-semialdehyde. L-Aspartate 4-semialdehyde + Orthophosphate + NADP+ <=> 4-Phospho-L-aspartate + NADPH + H+ (R02291, EC 1.2.1.11). Catalysed by aspartate-semialdehyde dehydrogenase: asd (HS961_07790).
Step 3: L-Aspartate 4-semialdehyde => (2S,4S)-4-Hydroxy-2,3,4,5-tetrahydrodipicolinate. Reaction R10147.
Step 4: (2S,4S)-4-Hydroxy-2,3,4,5-tetrahydrodipicolinate => 2,3,4,5-Tetrahydrodipicolinate. 2,3,4,5-Tetrahydrodipicolinate + NAD+ + H2O <=> (2S,4S)-4-Hydroxy-2,3,4,5-tetrahydrodipicolinate + NADH + H+ (R04198, EC 1.17.1.8). Catalysed by 4-hydroxy-tetrahydrodipicolinate reductase: dapB (HS961_00105). Alternatively: 2,3,4,5-Tetrahydrodipicolinate + NADP+ + H2O <=> (2S,4S)-4-Hydroxy-2,3,4,5-tetrahydrodipicolinate + NADPH + H+ (R04199, EC 1.17.1.8). Catalysed by 4-hydroxy-tetrahydrodipicolinate reductase: dapB.
Step 5: 2,3,4,5-Tetrahydrodipicolinate => N-Succinyl-2-L-amino-6-oxoheptanedioate. Succinyl-CoA + 2,3,4,5-Tetrahydrodipicolinate + H2O <=> CoA + N-Succinyl-2-L-amino-6-oxoheptanedioate (R04365, EC 2.3.1.117). Catalysed by 2,3,4,5-tetrahydropyridine-2,6-dicarboxylate N-succinyltransferase: dapD (HS961_13255).
Step 6: N-Succinyl-2-L-amino-6-oxoheptanedioate => N-Succinyl-LL-2,6-diaminoheptanedioate. Reaction R04475.
Step 7: N-Succinyl-LL-2,6-diaminoheptanedioate => LL-2,6-Diaminoheptanedioate. N-Succinyl-LL-2,6-diaminoheptanedioate + H2O <=> Succinate + LL-2,6-Diaminoheptanedioate (R02734, EC 3.5.1.18). Catalysed by succinyl-diaminopimelate desuccinylase: dapE (HS961_13245).
Step 8: LL-2,6-Diaminoheptanedioate <=> meso-2,6-Diaminoheptanedioate (R02735, EC 5.1.1.7). Catalysed by diaminopimelate epimerase: dapF (HS961_22015).
Step 9: meso-2,6-Diaminoheptanedioate => L-Lysine. meso-2,6-Diaminoheptanedioate <=> L-Lysine + CO2 (R00451, EC 4.1.1.20). Catalysed by diaminopimelate decarboxylase: lysA (HS961_07475).

[Shikimate pathway, phosphoenolpyruvate + erythrose-4P => chorismate (module M00022, complete in this genome)]
Step 1: Phosphoenolpyruvate + D-Erythrose 4-phosphate => 2-Dehydro-3-deoxy-D-arabino-heptonate 7-phosphate. Phosphoenolpyruvate + D-Erythrose 4-phosphate + H2O <=> 2-Dehydro-3-deoxy-D-arabino-heptonate 7-phosphate + Orthophosphate (R01826, EC 2.5.1.54). Catalysed by 3-deoxy-7-phosphoheptulonate synthase: HS961_21770.
Step 2: 2-Dehydro-3-deoxy-D-arabino-heptonate 7-phosphate => 3-Dehydroquinate. 2-Dehydro-3-deoxy-D-arabino-heptonate 7-phosphate <=> 3-Dehydroquinate + Orthophosphate (R03083, EC 4.2.3.4). Catalysed by 3-dehydroquinate synthase: aroB (HS961_21585).
Step 3: 3-Dehydroquinate => 3-Dehydroshikimate. 3-Dehydroquinate <=> 3-Dehydroshikimate + H2O (R03084, EC 4.2.1.10). Catalysed by 3-dehydroquinate dehydratase II: aroQ (HS961_09755).
Step 4: 3-Dehydroshikimate => Shikimate. Shikimate + NADP+ <=> 3-Dehydroshikimate + NADPH + H+ (R02413, EC 1.1.1.25). Catalysed by shikimate dehydrogenase: aroE (HS961_21800).
Step 5: Shikimate => Shikimate 3-phosphate. Reaction R02412.
Step 6: Shikimate 3-phosphate => 5-O-(1-Carboxyvinyl)-3-phosphoshikimate. Reaction R03460.
Step 7: 5-O-(1-Carboxyvinyl)-3-phosphoshikimate => Chorismate. 5-O-(1-Carboxyvinyl)-3-phosphoshikimate <=> Chorismate + Orthophosphate (R01714, EC 4.2.3.5). Catalysed by chorismate synthase: aroC (HS961_16525).

[Glycolysis, core module involving three-carbon compounds (module M00002, complete in this genome)]
Step 1: Glycerone phosphate <=> D-Glyceraldehyde 3-phosphate. Reaction R01015.
Step 2: D-Glyceraldehyde 3-phosphate <=> 3-Phospho-D-glyceroyl phosphate. D-Glyceraldehyde 3-phosphate + Orthophosphate + NAD+ <=> 3-Phospho-D-glyceroyl phosphate + NADH + H+ (R01061, EC 1.2.1.12). Catalysed by glyceraldehyde 3-phosphate dehydrogenase (phosphorylating): gap (HS961_02790).
Step 3: 3-Phospho-D-glyceroyl phosphate <=> 3-Phospho-D-glycerate. Reaction R01512.
Step 4: 3-Phospho-D-glycerate <=> 2-Phospho-D-glycerate. 2-Phospho-D-glycerate <=> 3-Phospho-D-glycerate (R01518, EC 5.4.2.11). Catalysed by 2,3-bisphosphoglycerate-dependent phosphoglycerate mutase: gpmA (HS961_07435).
Step 5: 2-Phospho-D-glycerate <=> Phosphoenolpyruvate. 2-Phospho-D-glycerate <=> Phosphoenolpyruvate + H2O (R00658, EC 4.2.1.11). Catalysed by enolase 1/2/3: eno (HS961_12965).
Step 6: Phosphoenolpyruvate => Pyruvate. ATP + Pyruvate <=> ADP + Phosphoenolpyruvate (R00200, EC 2.7.1.40). Catalysed by pyruvate kinase: pyk (HS961_04075).

[Pentose phosphate pathway, non-oxidative phase, fructose-6P => ribose-5P (module M00007, complete in this genome)]
Step 1: D-Fructose 6-phosphate + D-Glyceraldehyde 3-phosphate <=> D-Erythrose 4-phosphate + D-Xylulose 5-phosphate (R01067, EC 2.2.1.1). Catalysed by transketolase: tkt (HS961_02780).
Step 2: D-Erythrose 4-phosphate + D-Fructose 6-phosphate <=> Sedoheptulose 7-phosphate + D-Glyceraldehyde 3-phosphate. Sedoheptulose 7-phosphate + D-Glyceraldehyde 3-phosphate <=> D-Erythrose 4-phosphate + D-Fructose 6-phosphate (R08575, EC 2.2.1.2). Catalysed by transaldolase: tal (HS961_06500).
Step 3: Sedoheptulose 7-phosphate + D-Glyceraldehyde 3-phosphate <=> D-Ribose 5-phosphate + D-Xylulose 5-phosphate (R01641, EC 2.2.1.1). Catalysed by transketolase: tkt.
Step 4: D-Xylulose 5-phosphate <=> D-Ribulose 5-phosphate. Reaction R01529.
Step 5: D-Ribulose 5-phosphate <=> D-Ribose 5-phosphate. D-Ribose 5-phosphate <=> D-Ribulose 5-phosphate (R01056, EC 5.3.1.6). Catalysed by ribose 5-phosphate isomerase A: rpiA (HS961_14055).

[Phenylalanine biosynthesis, chorismate => phenylpyruvate => phenylalanine (module M00024, complete in this genome)]
Step 1: Chorismate <=> Prephenate (R01715, EC 5.4.99.5). Catalysed by chorismate mutase / prephenate dehydratase: pheA (HS961_17440).
Step 2: Prephenate => Phenylpyruvate. Prephenate <=> Phenylpyruvate + H2O + CO2 (R01373, EC 4.2.1.51). Catalysed by chorismate mutase / prephenate dehydratase: pheA.
Step 3: Phenylpyruvate => L-Phenylalanine. L-Phenylalanine + 2-Oxoglutarate <=> Phenylpyruvate + L-Glutamate (R00694, EC 2.6.1.57). Catalysed by aromatic-amino-acid transaminase: HS961_14895.

[Ornithine biosynthesis, glutamate => ornithine (module M00028, complete in this genome)]
Step 1: L-Glutamate => N-Acetyl-L-glutamate. Acetyl-CoA + L-Glutamate <=> CoA + N-Acetyl-L-glutamate (R00259, EC 2.3.1.1). Catalysed by amino-acid N-acetyltransferase: argA (HS961_13170).
Step 2: N-Acetyl-L-glutamate => N-Acetyl-L-glutamate 5-phosphate. ATP + N-Acetyl-L-glutamate <=> ADP + N-Acetyl-L-glutamate 5-phosphate (R02649, EC 2.7.2.8). Catalysed by acetylglutamate kinase: argB (HS961_22400).
Step 3: N-Acetyl-L-glutamate 5-phosphate => N-Acetyl-L-glutamate 5-semialdehyde. N-Acetyl-L-glutamate 5-semialdehyde + Orthophosphate + NADP+ <=> N-Acetyl-L-glutamate 5-phosphate + NADPH + H+ (R03443, EC 1.2.1.38). Catalysed by N-acetyl-gamma-glutamyl-phosphate reductase: argC (HS961_03690), argC (HS961_10650).
Step 4: N-Acetyl-L-glutamate 5-semialdehyde => N-Acetylornithine. Reaction R02283.
Step 5: N-Acetylornithine => L-Ornithine. Reaction R00669 or R02282.

[Arginine biosynthesis, ornithine => arginine (module M00844, complete in this genome)]
Step 1: Carbamoyl phosphate + L-Ornithine => L-Citrulline. Carbamoyl phosphate + L-Ornithine <=> Orthophosphate + L-Citrulline (R01398, EC 2.1.3.3). Catalysed by ornithine carbamoyltransferase: argF (HS961_08800).
Step 2: L-Citrulline + L-Aspartate => N-(L-Arginino)succinate. ATP + L-Citrulline + L-Aspartate <=> AMP + Diphosphate + N-(L-Arginino)succinate (R01954, EC 6.3.4.5). Catalysed by argininosuccinate synthase: argG (HS961_15950).
Step 3: N-(L-Arginino)succinate => L-Arginine + Fumarate. N-(L-Arginino)succinate <=> Fumarate + L-Arginine (R01086, EC 4.3.2.1). Catalysed by argininosuccinate lyase: argH (HS961_19910).

[Citrate cycle, first carbon oxidation, oxaloacetate => 2-oxoglutarate (module M00010, complete in this genome)]
Step 1: Oxaloacetate + Acetyl-CoA => Citrate. Citrate + CoA <=> Acetyl-CoA + H2O + Oxaloacetate (R00351, EC 2.3.3.5). Catalysed by 2-methylcitrate synthase: prpC (HS961_11400).
Step 2: Citrate => Isocitrate. Citrate <=> cis-Aconitate + H2O (R01325, EC 4.2.1.3). Catalysed by aconitate hydratase 2 / 2-methylisocitrate dehydratase: acnB (HS961_09390). Then: Isocitrate <=> cis-Aconitate + H2O (R01900, EC 4.2.1.3). Catalysed by aconitate hydratase 2 / 2-methylisocitrate dehydratase: acnB. Alternatively: Citrate <=> Isocitrate (R01324, EC 4.2.1.3). Catalysed by aconitate hydratase 2 / 2-methylisocitrate dehydratase: acnB.
Step 3: Isocitrate => 2-Oxoglutarate. Reaction R01899 then R00268 or R00267 or R00709.

[Isoleucine biosynthesis, pyruvate => 2-oxobutanoate (module M00535, partly present)]
Step 1: Pyruvate => (R)-2-Methylmalate. Reaction R07399.
Step 2: (R)-2-Methylmalate => 2-Methylmaleate. (R)-2-Methylmalate <=> 2-Methylmaleate + H2O (R03896, EC 4.2.1.35). Catalysed by 3-isopropylmalate/(R)-2-methylmalate dehydratase large subunit: leuC (HS961_07810), leuC (HS961_18355); 3-isopropylmalate/(R)-2-methylmalate dehydratase small subunit: leuD (HS961_07800), leuD (HS961_18360).
Step 3: 2-Methylmaleate => D-erythro-3-Methylmalate. 2-Methylmaleate + H2O <=> D-erythro-3-Methylmalate (R03898, EC 4.2.1.35). Catalysed by 3-isopropylmalate/(R)-2-methylmalate dehydratase large subunit: leuC; 3-isopropylmalate/(R)-2-methylmalate dehydratase small subunit: leuD.
Step 4: D-erythro-3-Methylmalate => 2-Oxobutanoate. 2-Oxobutanoate + CO2 + NADH + H+ <=> D-erythro-3-Methylmalate + NAD+ (R00994, EC 1.1.1.85). Catalysed by 3-isopropylmalate dehydrogenase: leuB (HS961_07795).

[Serine biosynthesis, glycerate-3P => serine (module M00020, partly present)]
Step 1: 3-Phospho-D-glycerate <=> 3-Phosphonooxypyruvate. Reaction R01513.
Step 2: 3-Phosphonooxypyruvate <=> O-Phospho-L-serine. O-Phospho-L-serine + 2-Oxoglutarate <=> 3-Phosphonooxypyruvate + L-Glutamate (R04173, EC 2.6.1.52). Catalysed by phosphoserine aminotransferase: serC (HS961_17435).
Step 3: O-Phospho-L-serine => L-Serine. O-Phospho-L-serine + H2O <=> L-Serine + Orthophosphate (R00582, EC 3.1.3.3). Catalysed by phosphoserine phosphatase: serB (HS961_09590).

[Further reactions]
- L-Arginine => L-Ornithine + Urea. L-Arginine + H2O <=> L-Ornithine + Urea (R00551, EC 3.5.3.1). Catalysed by arginase: rocF (HS961_14995).
- 3-(4-Hydroxyphenyl)pyruvate => L-Tyrosine. L-Tyrosine + 2-Oxoglutarate <=> 3-(4-Hydroxyphenyl)pyruvate + L-Glutamate (R00734, EC 2.6.1.57). Catalysed by aromatic-amino-acid transaminase: HS961_14895.
- Prephenate => L-Arogenate. Oxaloacetate + L-Arogenate <=> L-Aspartate + Prephenate (R01731, EC 2.6.1.57). Catalysed by aromatic-amino-acid transaminase: HS961_14895.
- L-Arogenate => L-Phenylalanine. L-Arogenate <=> L-Phenylalanine + H2O + CO2 (R00691, EC 4.2.1.51). Catalysed by chorismate mutase / prephenate dehydratase: pheA.
- O-Acetyl-L-serine + Hydrogen sulfide => L-Cysteine. O-Acetyl-L-serine + Hydrogen sulfide <=> L-Cysteine + Acetate (R00897, EC 2.5.1.47). Catalysed by cysteine synthase: cysK (HS961_22050).
- Phosphoribosyl-AMP => 5-(5-Phospho-D-ribosylaminoformimino)-1-(5-phosphoribosyl)-imidazole-4-carboxamide. Phosphoribosyl-AMP + H2O <=> 5-(5-Phospho-D-ribosylaminoformimino)-1-(5-phosphoribosyl)-imidazole-4-carboxamide (R04037, EC 3.5.4.19). Catalysed by phosphoribosyl-AMP cyclohydrolase: hisI (HS961_21330).
- N-(5'-Phospho-D-1'-ribulosylformimino)-5-amino-1-(5''-phospho-D-ribosyl)-4-imidazolecarboxamide => D-erythro-1-(Imidazol-4-yl)glycerol 3-phosphate. N-(5'-Phospho-D-1'-ribulosylformimino)-5-amino-1-(5''-phospho-D-ribosyl)-4-imidazolecarboxamide + L-Glutamine <=> D-erythro-1-(Imidazol-4-yl)glycerol 3-phosphate + 1-(5'-Phosphoribosyl)-5-amino-4-imidazolecarboxamide + L-Glutamate (R04558, EC 4.3.2.10). Catalysed by imidazole glycerol-phosphate synthase subunit HisF: hisF (HS961_21340); imidazole glycerol-phosphate synthase subunit HisH: hisH (HS961_21355).
- alpha-Isopropylmalate => (2R,3S)-3-Isopropylmalate. (2R,3S)-3-Isopropylmalate <=> alpha-Isopropylmalate (R10170, EC 4.2.1.33). Catalysed by 3-isopropylmalate/(R)-2-methylmalate dehydratase large subunit: leuC; 3-isopropylmalate/(R)-2-methylmalate dehydratase small subunit: leuD.
- (2R,3S)-3-Isopropylmalate => 4-Methyl-2-oxopentanoate. (2R,3S)-3-Isopropylmalate + NAD+ <=> 4-Methyl-2-oxopentanoate + CO2 + NADH + H+ (R10052, EC 1.1.1.85). Catalysed by 3-isopropylmalate dehydrogenase: leuB.
- 2-Oxoglutarate <=> L-Glutamate. L-Alanine + 2-Oxoglutarate <=> Pyruvate + L-Glutamate (R00258, EC 2.6.1.2). Catalysed by alanine-synthesizing transaminase: HS961_07900.
- O-Phospho-L-serine => L-Cysteine. O-Phospho-L-serine + Hydrogen sulfide <=> L-Cysteine + Orthophosphate (R07274, EC 2.5.1.47). Catalysed by cysteine synthase: cysK.
- O-Acetyl-L-serine => S-Sulfo-L-cysteine. O-Acetyl-L-serine + Thiosulfate <=> S-Sulfo-L-cysteine + Acetate (R03132, EC 2.5.1.144). Catalysed by S-sulfo-L-cysteine synthase (O-acetyl-L-serine-dependent): cysM (HS961_17785).
- L-Histidinol => L-Histidine. L-Histidinol + 2 NAD+ + H2O <=> L-Histidine + 2 NADH + 2 H+ (R01158, EC 1.1.1.23). Catalysed by histidinol dehydrogenase: hisD (HS961_21390).

[Modules complete in this genome]
- Valine/isoleucine biosynthesis, pyruvate => valine / 2-oxobutanoate => isoleucine (M00019)
- Cysteine biosynthesis, serine => cysteine (M00021)
- Shikimate pathway, phosphoenolpyruvate + erythrose-4P => chorismate (M00022)
- Phenylalanine biosynthesis, chorismate => phenylpyruvate => phenylalanine (M00024)
- Tyrosine biosynthesis, chorismate => HPP => tyrosine (M00025)
- Histidine biosynthesis, PRPP => histidine (M00026)
- Ornithine biosynthesis, glutamate => ornithine (M00028)
- Citrate cycle, first carbon oxidation, oxaloacetate => 2-oxoglutarate (M00010)
- Glycolysis, core module involving three-carbon compounds (M00002)
- Pentose phosphate pathway, non-oxidative phase, fructose-6P => ribose-5P (M00007)
- Lysine biosynthesis, succinyl-DAP pathway, aspartate => lysine (M00016)
- Isoleucine biosynthesis, threonine => 2-oxobutanoate => isoleucine (M00570)
- Leucine biosynthesis, 2-oxoisovalerate => 2-oxoisocaproate (M00432)
- Arginine biosynthesis, ornithine => arginine (M00844)
